Murein Recycling in an organism or community that the file does not name
Subsystem of p_simiae_model_glucose_min (gestrellaa/p_simiae_modeling), a genome-scale metabolic model of an organism or community that the file does not name. It holds 12 reactions and 14 genes.
The model file names no subsystems; reactions are grouped by the subsystem or pathway that their identifiers have in BiGG, VMH, KEGG or MetaCyc, so a group may be only a fragment of its pathway.

1. murein D,D-endopeptidase (murein4px4p) (periplasm)
   H2O + two disacharide linked murein units, tetrapeptide corsslinked tetrapeptide (A2pm->D-ala) (middle of chain) <-> two linked disacharide tetrapeptide murein units (uncrosslinked, middle of chain)  (cytosol)
   Genes: (gene-AC1VVY_RS25675 and gene-AC1VVY_RS21845 and gene-AC1VVY_RS05910) or gene-AC1VVY_RS18240

2. N-Acetyl-D-glucosamine(anhydrous)N-Acetylmuramyl-tetrapeptide beta -1,4-N-acetylglucosaminidase
   H2O + N-Acetyl-D-glucosamine(anhydrous)N-Acetylmuramyl-tetrapeptide <-> N-Acetyl-D-glucosamine + 1,6-anhydrous-N-Acetylmuramyl-tetrapeptide  (cytosol)
   Genes: gene-AC1VVY_RS08505

3. anhydrous-N-Acetylmuramyl-tetrapeptide amidase
   H2O + 1,6-anhydrous-N-Acetylmuramyl-tetrapeptide <-> L-alanine-D-glutamate-meso-2,6-diaminoheptanedioate-D-alanine + 1,6-anhydrous-N-Acetylmuramate  (cytosol)
   Genes: (gene-AC1VVY_RS01325 and gene-AC1VVY_RS04840 and gene-AC1VVY_RS11215) or (gene-AC1VVY_RS01325 and gene-AC1VVY_RS00630 and gene-AC1VVY_RS03375 and gene-AC1VVY_RS11215 and gene-AC1VVY_RS20455)

4. UDP-N-acetylmuramate:L-alanyl-gamma-D-glutamyl-meso-diaminopimelate-D-alanine ligase
   ATP + UDP-MurNAc + L-alanine-D-glutamate-meso-2,6-diaminoheptanedioate-D-alanine -> ADP + Phosphate + H+ + UDP-N-acetylmuramoyl-L-alanyl-D-gamma-glutamyl-meso-2,6-diaminopimelate-D-alanine  (cytosol)
   Genes: gene-AC1VVY_RS25770

5. UDP-N-acetylmuramoyl-L-alanyl-D-gamma-glutamyl-meso-2,6-diaminopimelate-D-alanine L,D-carboxypeptidase
   H2O + UDP-N-acetylmuramoyl-L-alanyl-D-gamma-glutamyl-meso-2,6-diaminopimelate-D-alanine <-> D-Alanine + UDP-N-acetylmuramoyl-L-alanyl-D-gamma-glutamyl-meso-2-6-diaminopimelate  (cytosol)
   Genes: gene-AC1VVY_RS25655

6. N-Acetyl-D-glucosamine(anhydrous)N-Acetylmuramyl-tetrapeptide amidase
   H2O + N-Acetyl-D-glucosamine(anhydrous)N-Acetylmuramyl-tetrapeptide <-> L-alanine-D-glutamate-meso-2,6-diaminoheptanedioate-D-alanine + N-Acetyl-D-glucosamine(anhydrous)N-Acetylmuramic acid  (cytosol)
   Genes: (gene-AC1VVY_RS01325 and gene-AC1VVY_RS04840 and gene-AC1VVY_RS11215) or (gene-AC1VVY_RS01325 and gene-AC1VVY_RS00630 and gene-AC1VVY_RS03375 and gene-AC1VVY_RS11215 and gene-AC1VVY_RS20455)

7. N-Acetyl-D-glucosamine(anhydrous)N-Acetylmuramyl-tripeptide amidase
   H2O + N-Acetyl-D-glucosamine(anhydrous)N-Acetylmuramyl-tripeptide <-> L-alanine-D-glutamate-meso-2,6-diaminoheptanedioate + N-Acetyl-D-glucosamine(anhydrous)N-Acetylmuramic acid  (cytosol)
   Genes: (gene-AC1VVY_RS01325 and gene-AC1VVY_RS04840 and gene-AC1VVY_RS11215) or (gene-AC1VVY_RS01325 and gene-AC1VVY_RS00630 and gene-AC1VVY_RS03375 and gene-AC1VVY_RS11215 and gene-AC1VVY_RS20455)

8. anhydrous-N-Acetylmuramyl-tripeptide amidase
   H2O + 1,6-anhydrous-N-Acetylmuramyl-tripeptide <-> L-alanine-D-glutamate-meso-2,6-diaminoheptanedioate + 1,6-anhydrous-N-Acetylmuramate  (cytosol)
   Genes: (gene-AC1VVY_RS01325 and gene-AC1VVY_RS04840 and gene-AC1VVY_RS11215) or (gene-AC1VVY_RS01325 and gene-AC1VVY_RS00630 and gene-AC1VVY_RS03375 and gene-AC1VVY_RS11215 and gene-AC1VVY_RS20455)

9. 1,6-anhydrous-N-Acetylmuramate kinase
   H2O + ATP + 1,6-anhydrous-N-Acetylmuramate -> ADP + MurNAc 6-phosphate  (cytosol)
   Genes: gene-AC1VVY_RS26665 or gene-AC1VVY_RS26665

10. murein D,D-endopeptidase (murein3px4p) (periplasm)
   H2O + two disacharide linked murein units, tripeptide crosslinked tetrapeptide (A2pm->D-ala) (middle of chain) <-> two linked disacharide tetrapeptide and tripeptide murein units (uncrosslinked, middle of chain)  (cytosol)
   Genes: gene-AC1VVY_RS18240

11. murein D,D-endopeptidase (murein4px4px4p) (periplasm)
   H2O + three disacharide linked murein units (tetrapeptide crosslinked tetrapeptide (A2pm->D-ala) & tetrapeptide corsslinked tetrapeptide (A2pm->D-ala)) (middle of chain) <-> three disacharide linked murein units (tetrapeptide crosslinked tetrapeptide (A2pm->D-ala), one uncrosslinked tetrapaptide) (middle of chain)  (cytosol)
   Genes: gene-AC1VVY_RS25675 and gene-AC1VVY_RS21845 and gene-AC1VVY_RS05910

12. murein D,D-endopeptidase (murein5px4p) (periplasm)
   H2O + two disacharide linked murein units, pentapeptide crosslinked tetrapeptide (A2pm->D-ala) (middle of chain) <-> two linked disacharide pentapeptide and tetrapeptide murein units (uncrosslinked, middle of chain)  (cytosol)
   Genes: gene-AC1VVY_RS18240

Genes: gene-AC1VVY_RS25675, gene-AC1VVY_RS21845, gene-AC1VVY_RS05910, gene-AC1VVY_RS18240, gene-AC1VVY_RS25770, gene-AC1VVY_RS08505, gene-AC1VVY_RS26665, gene-AC1VVY_RS25655, gene-AC1VVY_RS01325, gene-AC1VVY_RS04840, gene-AC1VVY_RS11215, gene-AC1VVY_RS00630, gene-AC1VVY_RS03375, gene-AC1VVY_RS20455